Pathway: Nucleotide metabolism - Sinorhizobium sp. RAC02
KEGG pathway six01232
Organism: Sinorhizobium sp. RAC02 (Prokaryotes > Bacteria > Alphaproteobacteria > Sinorhizobium)
The steps and any description are KEGG's general ones. This genome's genes are matched to them by orthology.
Class: Pathway map

Deoxyribonucleotide biosynthesis, ADP/GDP/CDP/UDP => dATP/dGTP/dCTP/dUTP (module M00053, complete in this genome)
1) ADP => dADP. dADP + Thioredoxin disulfide + H2O <=> Thioredoxin + ADP (R02017, EC 1.17.4.1). Catalysed by ribonucleoside-diphosphate reductase alpha chain: BSY16_4952, BSY16_927; ribonucleoside-diphosphate reductase beta chain: BSY16_4953.
2) dADP <=> dATP. ATP + dADP <=> ADP + dATP (R01137, EC 2.7.4.6). Catalysed by nucleoside-diphosphate kinase: BSY16_1679.
3) New starting compound: GDP => dGDP. dGDP + Thioredoxin disulfide + H2O <=> GDP + Thioredoxin (R02019, EC 1.17.4.1). Catalysed by ribonucleoside-diphosphate reductase alpha chain: BSY16_4952, BSY16_927; ribonucleoside-diphosphate reductase beta chain: BSY16_4953.
4) dGDP <=> dGTP. ATP + dGDP <=> ADP + dGTP (R01857, EC 2.7.4.6). Catalysed by nucleoside-diphosphate kinase: BSY16_1679.
5) New starting compound: CDP => dCDP. dCDP + Thioredoxin disulfide + H2O <=> Thioredoxin + CDP (R02024, EC 1.17.4.1). Catalysed by ribonucleoside-diphosphate reductase alpha chain: BSY16_4952, BSY16_927; ribonucleoside-diphosphate reductase beta chain: BSY16_4953.
6) dCDP <=> dCTP. ATP + dCDP <=> ADP + dCTP (R02326, EC 2.7.4.6). Catalysed by nucleoside-diphosphate kinase: BSY16_1679.
7) New starting compound: UDP <=> dUDP. dUDP + Thioredoxin disulfide + H2O <=> Thioredoxin + UDP (R02018, EC 1.17.4.1). Catalysed by ribonucleoside-diphosphate reductase alpha chain: BSY16_4952, BSY16_927; ribonucleoside-diphosphate reductase beta chain: BSY16_4953.
8) dUDP <=> dUTP. ATP + dUDP <=> ADP + dUTP (R02331, EC 2.7.4.6). Catalysed by nucleoside-diphosphate kinase: BSY16_1679.

Pyrimidine deoxyribonucleotide biosynthesis, UDP => dTTP (module M00938, complete in this genome)
1) UDP <=> dUDP. Reaction R02018 (BSY16_4952, BSY16_927, BSY16_4953), as in step 7 of module M00053.
2) dUDP <=> dUTP. Reaction R02331 (BSY16_1679), as in step 8 of module M00053.
3) dUTP => dUMP. dUTP + H2O <=> dUMP + Diphosphate (R02100, EC 3.6.1.23). Catalysed by dUTP diphosphatase: dut (BSY16_2822).
4) dUMP => dTMP. dUMP + 5,10-Methylenetetrahydrofolate <=> Dihydrofolate + dTMP (R02101, EC 2.1.1.45). Catalysed by thymidylate synthase: thyA (BSY16_701).
5) dTMP => dTDP. ATP + dTMP <=> ADP + dTDP (R02094, EC 2.7.4.9). Catalysed by dTMP kinase: tmk (BSY16_1232).
6) dTDP <=> dTTP. ATP + dTDP <=> ADP + dTTP (R02093, EC 2.7.4.6). Catalysed by nucleoside-diphosphate kinase: BSY16_1679.

Guanine ribonucleotide biosynthesis, IMP => GDP,GTP (module M00050, complete in this genome)
1) IMP => Xanthosine 5'-phosphate. IMP + NAD+ + H2O <=> Xanthosine 5'-phosphate + NADH + H+ (R01130, EC 1.1.1.205). Catalysed by IMP dehydrogenase: guaB (BSY16_2237).
2) Xanthosine 5'-phosphate => GMP. ATP + Xanthosine 5'-phosphate + Ammonia <=> AMP + Diphosphate + GMP (R01230, EC 6.3.5.2). Catalysed by GMP synthase (glutamine-hydrolysing): guaA (BSY16_2858), BSY16_3402, BSY16_6262. Alternatively: ATP + Xanthosine 5'-phosphate + L-Glutamine + H2O <=> AMP + Diphosphate + GMP + L-Glutamate (R01231, EC 6.3.5.2). Catalysed by GMP synthase (glutamine-hydrolysing): guaA, BSY16_3402, BSY16_6262.
3) GMP <=> GDP. ATP + GMP <=> ADP + GDP (R00332, EC 2.7.4.8). Catalysed by guanylate kinase: gmk (BSY16_1702).
4) GDP <=> GTP. ATP + GDP <=> ADP + GTP (R00330, EC 2.7.4.6). Catalysed by nucleoside-diphosphate kinase: BSY16_1679.

Pyrimidine ribonucleotide biosynthesis, UMP => UDP/UTP,CDP/CTP (module M00052, complete in this genome)
1) UMP <=> UDP. ATP + UMP <=> ADP + UDP (R00158, EC 2.7.4.22). Catalysed by uridylate kinase: pyrH (BSY16_1193).
2) UDP <=> UTP. ATP + UDP <=> ADP + UTP (R00156, EC 2.7.4.6). Catalysed by nucleoside-diphosphate kinase: BSY16_1679.
3) UTP => CTP. ATP + UTP + Ammonia <=> ADP + Orthophosphate + CTP (R00571, EC 6.3.4.2). Catalysed by CTP synthase: pyrG (BSY16_1047). Alternatively: ATP + UTP + L-Glutamine + H2O <=> ADP + Orthophosphate + CTP + L-Glutamate (R00573, EC 6.3.4.2). Catalysed by CTP synthase: pyrG.
4) CTP <=> CDP. ATP + CDP <=> ADP + CTP (R00570, EC 2.7.4.6). Catalysed by nucleoside-diphosphate kinase: BSY16_1679.

Adenine ribonucleotide degradation, AMP => Urate (module M00958, complete in this genome)
1) AMP => IMP. Reaction R00181. No gene is listed for this step.
2) IMP => Inosine. IMP + H2O <=> Inosine + Orthophosphate (R01126, EC 3.1.3.5). Catalysed by 5'/3'-nucleotidase: surE (BSY16_1020); 5'-nucleotidase / UDP-sugar diphosphatase: BSY16_3874.
3) From the substrate of step 1: AMP => Adenosine. AMP + H2O <=> Adenosine + Orthophosphate (R00183, EC 3.1.3.5). Catalysed by 5'/3'-nucleotidase: surE; 5'-nucleotidase / UDP-sugar diphosphatase: BSY16_3874.
4) Adenosine => Inosine. Adenosine + H2O <=> Inosine + Ammonia (R01560, EC 3.5.4.4). Catalysed by adenosine deaminase: add (BSY16_3002); purine-nucleoside/S-methyl-5'-thioadenosine phosphorylase / adenosine deaminase: BSY16_368.
5) Inosine <=> Hypoxanthine. Inosine + Orthophosphate <=> Hypoxanthine + alpha-D-Ribose 1-phosphate (R01863, EC 2.4.2.1). Catalysed by purine-nucleoside phosphorylase: BSY16_2997; purine-nucleoside/S-methyl-5'-thioadenosine phosphorylase / adenosine deaminase: BSY16_368.
6) Hypoxanthine => Xanthine. Hypoxanthine + NAD+ + H2O <=> Xanthine + NADH + H+ (R01768, EC 1.17.1.4). Catalysed by xanthine dehydrogenase molybdenum-binding subunit: BSY16_1103; xanthine dehydrogenase YagR molybdenum-binding subunit: BSY16_4218; xanthine dehydrogenase YagS FAD-binding subunit: BSY16_4217; xanthine dehydrogenase small subunit: xdhA (BSY16_3085); xanthine dehydrogenase large subunit: xdhB (BSY16_3084); xanthine dehydrogenase YagT iron-sulfur-binding subunit: BSY16_4216.
7) Xanthine => Urate. Xanthine + NAD+ + H2O <=> Urate + NADH + H+ (R02103, EC 1.17.1.4). Catalysed by xanthine dehydrogenase molybdenum-binding subunit: BSY16_1103; xanthine dehydrogenase YagR molybdenum-binding subunit: BSY16_4218; xanthine dehydrogenase YagS FAD-binding subunit: BSY16_4217; xanthine dehydrogenase small subunit: xdhA; xanthine dehydrogenase large subunit: xdhB; xanthine dehydrogenase YagT iron-sulfur-binding subunit: BSY16_4216.

Adenine ribonucleotide biosynthesis, IMP => ADP,ATP (module M00049, complete in this genome)
1) IMP => N6-(1,2-Dicarboxyethyl)-AMP. GTP + IMP + L-Aspartate <=> GDP + Orthophosphate + N6-(1,2-Dicarboxyethyl)-AMP (R01135, EC 6.3.4.4). Catalysed by adenylosuccinate synthase: purA (BSY16_3956).
2) N6-(1,2-Dicarboxyethyl)-AMP => AMP. N6-(1,2-Dicarboxyethyl)-AMP <=> Fumarate + AMP (R01083, EC 4.3.2.2). Catalysed by adenylosuccinate lyase: purB (BSY16_1355).
3) AMP <=> ADP. ATP + AMP <=> 2 ADP (R00127, EC 2.7.4.3). Catalysed by adenylate kinase: BSY16_1425.
4) ADP <=> ATP. ATP + NDP <=> ADP + Nucleoside triphosphate (R00331, EC 2.7.4.6). Catalysed by nucleoside-diphosphate kinase: BSY16_1679.

Guanine ribonucleotide degradation, GMP => Urate (module M00959, complete in this genome)
1) GMP => Guanosine. GMP + H2O <=> Guanosine + Orthophosphate (R01227, EC 3.1.3.5). Catalysed by 5'/3'-nucleotidase: surE; 5'-nucleotidase / UDP-sugar diphosphatase: BSY16_3874.
2) Guanosine <=> Guanine. Guanosine + Orthophosphate <=> Guanine + alpha-D-Ribose 1-phosphate (R02147, EC 2.4.2.1). Catalysed by purine-nucleoside phosphorylase: BSY16_2997; purine-nucleoside/S-methyl-5'-thioadenosine phosphorylase / adenosine deaminase: BSY16_368.
3) Guanine => Xanthine. Guanine + H2O <=> Xanthine + Ammonia (R01676, EC 3.5.4.3). Catalysed by guanine deaminase: guaD (BSY16_246), guaD (BSY16_3080).
4) Xanthine => Urate. Reaction R02103 (BSY16_1103, BSY16_4218, BSY16_4217, xdhA, xdhB, BSY16_4216), as in step 7 of module M00958.

Further reactions
  AMP => Adenine. AMP + H2O <=> Adenine + D-Ribose 5-phosphate (R00182, EC 3.2.2.4). Catalysed by AMP nucleosidase: amn (BSY16_1822).
  Adenine <=> AMP. AMP + Diphosphate <=> Adenine + 5-Phospho-alpha-D-ribose 1-diphosphate (R00190, EC 2.4.2.7). Catalysed by adenine phosphoribosyltransferase: apt (BSY16_346).
  Adenine => Hypoxanthine. Adenine + H2O <=> Hypoxanthine + Ammonia (R01244, EC 3.5.4.2). Catalysed by adenine deaminase: ade (BSY16_281), ade2 (BSY16_4442), BSY16_4528.
  Hypoxanthine => IMP. IMP + Diphosphate <=> Hypoxanthine + 5-Phospho-alpha-D-ribose 1-diphosphate (R01132, EC 2.4.2.8). Catalysed by hypoxanthine phosphoribosyltransferase: hpt (BSY16_3497).
  dGTP => Deoxyguanosine. dGTP + H2O <=> Deoxyguanosine + Triphosphate (R01856, EC 3.1.5.1). Catalysed by dGTPase: dgt (BSY16_1009).
  dGMP => Deoxyguanosine. dGMP + H2O <=> Deoxyguanosine + Orthophosphate (R01968, EC 3.1.3.5, 3.1.3.89). Catalysed by 5'/3'-nucleotidase: surE; 5'-nucleotidase: BSY16_1756; 5'-nucleotidase / UDP-sugar diphosphatase: BSY16_3874.
  Deoxyguanosine <=> Guanine. Deoxyguanosine + Orthophosphate <=> Guanine + 2-Deoxy-D-ribose 1-phosphate (R01969, EC 2.4.2.1). Catalysed by purine-nucleoside phosphorylase: BSY16_2997.
  Guanine => GMP. GMP + Diphosphate <=> Guanine + 5-Phospho-alpha-D-ribose 1-diphosphate (R01229, EC 2.4.2.22, 2.4.2.8). Catalysed by hypoxanthine phosphoribosyltransferase: hpt; xanthine phosphoribosyltransferase: BSY16_929.
  dGMP <=> dGDP. ATP + dGMP <=> ADP + dGDP (R02090, EC 2.7.4.8). Catalysed by guanylate kinase: gmk.
  Cytosine => Uracil. Cytosine + H2O <=> Uracil + Ammonia (R00974, EC 3.5.4.1). Catalysed by cytosine/creatinine deaminase: BSY16_1097.
  Uracil => UMP. UMP + Diphosphate <=> Uracil + 5-Phospho-alpha-D-ribose 1-diphosphate (R00966, EC 2.4.2.9). Catalysed by uracil phosphoribosyltransferase: upp (BSY16_3001).
  UMP => Uridine. UMP + H2O <=> Uridine + Orthophosphate (R00963, EC 3.1.3.5). Catalysed by 5'/3'-nucleotidase: surE; 5'-nucleotidase / UDP-sugar diphosphatase: BSY16_3874.
  CMP => Cytidine. CMP + H2O <=> Cytidine + Orthophosphate (R00511, EC 3.1.3.5). Catalysed by 5'/3'-nucleotidase: surE; 5'-nucleotidase / UDP-sugar diphosphatase: BSY16_3874.
  CMP <=> CDP. ATP + CMP <=> ADP + CDP (R00512, EC 2.7.4.25). Catalysed by CMP/dCMP kinase: cmk (BSY16_2556).
  Cytidine => Uridine. Cytidine + H2O <=> Uridine + Ammonia (R01878, EC 3.5.4.5). Catalysed by cytidine deaminase: cdd (BSY16_2996).
  dUMP => dUDP. ATP + dUMP <=> ADP + dUDP (R02098, EC 2.7.4.9). Catalysed by dTMP kinase: tmk.
  dUMP => Deoxyuridine. dUMP + H2O <=> Deoxyuridine + Orthophosphate (R02102, EC 3.1.3.5, 3.1.3.89). Catalysed by 5'/3'-nucleotidase: surE; 5'-nucleotidase: BSY16_1756; 5'-nucleotidase / UDP-sugar diphosphatase: BSY16_3874.
  Deoxyuridine => dUMP. ATP + Deoxyuridine <=> ADP + dUMP (R02099, EC 2.7.1.21). Catalysed by thymidine kinase: BSY16_293.
  dCMP => Deoxycytidine. dCMP + H2O <=> Deoxycytidine + Orthophosphate (R01664, EC 3.1.3.5, 3.1.3.89). Catalysed by 5'/3'-nucleotidase: surE; 5'-nucleotidase: BSY16_1756; 5'-nucleotidase / UDP-sugar diphosphatase: BSY16_3874.
  dCMP <=> dCDP. ATP + dCMP <=> ADP + dCDP (R01665, EC 2.7.4.25). Catalysed by CMP/dCMP kinase: cmk.
  Deoxycytidine => Deoxyuridine. Deoxycytidine + H2O <=> Deoxyuridine + Ammonia (R02485, EC 3.5.4.5). Catalysed by cytidine deaminase: cdd.
  dCTP => dUTP. dCTP + H2O <=> dUTP + Ammonia (R02325, EC 3.5.4.13). Catalysed by dCTP deaminase: BSY16_2696.
  dTMP => Thymidine. dTMP + H2O <=> Thymidine + Orthophosphate (R01569, EC 3.1.3.5, 3.1.3.89). Catalysed by 5'/3'-nucleotidase: surE; 5'-nucleotidase: BSY16_1756; 5'-nucleotidase / UDP-sugar diphosphatase: BSY16_3874.
  Thymidine => dTMP. ATP + Thymidine <=> ADP + dTMP (R01567, EC 2.7.1.21). Catalysed by thymidine kinase: BSY16_293.
  Thymidine <=> Thymine. Thymidine + Orthophosphate <=> Thymine + 2-Deoxy-D-ribose 1-phosphate (R01570, EC 2.4.2.4). Catalysed by thymidine phosphorylase: deoA (BSY16_3000).
  dTTP => dTMP. dTTP + H2O <=> dTMP + Diphosphate (R11323, EC 3.6.1.9, 3.6.1.-). Catalysed by nucleoside triphosphate diphosphatase: BSY16_1078; nucleoside triphosphate pyrophosphatase: maf (BSY16_2636), maf (BSY16_3170).
  Adenosine <=> Adenine. Adenosine + Orthophosphate <=> Adenine + alpha-D-Ribose 1-phosphate (R01561, EC 2.4.2.1). Catalysed by purine-nucleoside phosphorylase: BSY16_2997; purine-nucleoside/S-methyl-5'-thioadenosine phosphorylase / adenosine deaminase: BSY16_368.
  Xanthine => Xanthosine 5'-phosphate. Xanthosine 5'-phosphate + Diphosphate <=> Xanthine + 5-Phospho-alpha-D-ribose 1-diphosphate (R02142, EC 2.4.2.22, 2.4.2.8). Catalysed by hypoxanthine phosphoribosyltransferase: hpt; xanthine phosphoribosyltransferase: BSY16_929.
  Xanthosine 5'-phosphate => Xanthosine. Xanthosine 5'-phosphate + H2O <=> Xanthosine + Orthophosphate (R02719, EC 3.1.3.5). Catalysed by 5'/3'-nucleotidase: surE; 5'-nucleotidase / UDP-sugar diphosphatase: BSY16_3874.
  Xanthosine <=> Xanthine. Xanthosine + Orthophosphate <=> Xanthine + alpha-D-Ribose 1-phosphate (R02297, EC 2.4.2.1). Catalysed by purine-nucleoside phosphorylase: BSY16_2997.
  ATP => AMP. ATP + H2O <=> AMP + Diphosphate (R00087, EC 3.6.1.9). Catalysed by nucleoside triphosphate diphosphatase: BSY16_1078.
  GTP => GMP. GTP + H2O <=> GMP + Diphosphate (R00426, EC 3.6.1.9). Catalysed by nucleoside triphosphate diphosphatase: BSY16_1078.
  UTP => UMP. UTP + H2O <=> UMP + Diphosphate (R00662, EC 3.6.1.9, 3.6.1.-). Catalysed by nucleoside triphosphate diphosphatase: BSY16_1078; nucleoside triphosphate pyrophosphatase: maf.
  CTP => CMP. CTP + H2O <=> CMP + Diphosphate (R00515, EC 3.6.1.9, 3.6.1.-). Catalysed by nucleoside triphosphate diphosphatase: BSY16_1078; nucleoside triphosphate pyrophosphatase: maf.
  XTP => Xanthosine 5'-phosphate. XTP + H2O <=> Xanthosine 5'-phosphate + Diphosphate (R02720, EC 3.6.1.66). Catalysed by XTP/dITP diphosphohydrolase: rdgB (BSY16_2803).
  dIDP <=> dITP. ATP + dIDP <=> ADP + dITP (R03530, EC 2.7.4.6). Catalysed by nucleoside-diphosphate kinase: BSY16_1679.
  dITP => 2'-Deoxyinosine 5'-phosphate. dITP + H2O <=> 2'-Deoxyinosine 5'-phosphate + Diphosphate (R03531, EC 3.6.1.66). Catalysed by XTP/dITP diphosphohydrolase: rdgB.
  2'-Deoxyinosine 5'-phosphate => Deoxyinosine. 2'-Deoxyinosine 5'-phosphate + H2O <=> Deoxyinosine + Orthophosphate (R12958, EC 3.1.3.5, 3.1.3.89). Catalysed by 5'/3'-nucleotidase: surE; 5'-nucleotidase: BSY16_1756; 5'-nucleotidase / UDP-sugar diphosphatase: BSY16_3874.
  Deoxyinosine <=> Hypoxanthine. Deoxyinosine + Orthophosphate <=> Hypoxanthine + 2-Deoxy-D-ribose 1-phosphate (R02748, EC 2.4.2.1). Catalysed by purine-nucleoside phosphorylase: BSY16_2997.
  IDP <=> ITP. ATP + IDP <=> ADP + ITP (R00722, EC 2.7.4.6). Catalysed by nucleoside-diphosphate kinase: BSY16_1679.
  dAMP <=> dADP. ATP + dAMP <=> ADP + dADP (R01547, EC 2.7.4.3). Catalysed by adenylate kinase: BSY16_1425.
  dAMP => Deoxyadenosine. dAMP + H2O <=> Deoxyadenosine + Orthophosphate (R02088, EC 3.1.3.5, 3.1.3.89). Catalysed by 5'/3'-nucleotidase: surE; 5'-nucleotidase: BSY16_1756; 5'-nucleotidase / UDP-sugar diphosphatase: BSY16_3874.
  Deoxyadenosine => Deoxyinosine. Deoxyadenosine + H2O <=> Deoxyinosine + Ammonia (R02556, EC 3.5.4.4). Catalysed by adenosine deaminase: add.
  Deoxyadenosine <=> Adenine. Deoxyadenosine + Orthophosphate <=> Adenine + 2-Deoxy-D-ribose 1-phosphate (R02557, EC 2.4.2.1). Catalysed by purine-nucleoside phosphorylase: BSY16_2997.

Modules complete in this genome
  Adenine ribonucleotide biosynthesis, IMP => ADP,ATP (M00049)
  Guanine ribonucleotide biosynthesis, IMP => GDP,GTP (M00050)
  Pyrimidine ribonucleotide biosynthesis, UMP => UDP/UTP,CDP/CTP (M00052)
  Deoxyribonucleotide biosynthesis, ADP/GDP/CDP/UDP => dATP/dGTP/dCTP/dUTP (M00053)
  Pyrimidine deoxyribonucleotide biosynthesis, UDP => dTTP (M00938)
  Guanine ribonucleotide degradation, GMP => Urate (M00959)
  Adenine ribonucleotide degradation, AMP => Urate (M00958)
